Model Exported from COBRA Toolbox (emilpaulitz/PCM): MetaCyc:phytyl diphosphate biosynthesis
Organism: an organism or community that the file does not name
27 reactions and 9 genes.

- NADPH + 4 H+, proton + Geranylgeranyl_diphosphate -> NADP+ + Dihydrogeranylgeranyl diphosphate in the chloroplast. dihydrogeranylgeranyl-diphosphate:NADP+ oxidoreductase, encoded by ATTul_0_1G12570. Imported from aragem model, gpr from Uniprot
- NADPH + H+, proton + Dihydrogeranylgeranyl diphosphate -> NADP+ + Tetrahydrogeranylgeranyl diphosphate in the chloroplast. tetrahydrogeranylgeranyl-diphosphate:NADP+ oxidoreductase, encoded by ATTul_0_1G12570. Imported from aragem model, gpr from Uniprot
- NADPH + Tetrahydrogeranylgeranyl diphosphate -> NADP+ + 2 H+, proton + [PR010401] Phytyl_diphosphate in the chloroplast. phytyl-diphosphate:NADP+ oxidoreductase, encoded by ATTul_0_1G12570. Imported from aragem model, gpr from Uniprot
- NADPH + 4 H+, proton + Geranylgeranyl_diphosphate -> NADP+ + Dihydrogeranylgeranyl diphosphate in the chloroplast. dihydrogeranylgeranyl-diphosphate:NADP+ oxidoreductase, encoded by ATTul_0_1G24500. Imported from aragem model, gpr from Uniprot
- NADPH + H+, proton + Dihydrogeranylgeranyl diphosphate -> NADP+ + Tetrahydrogeranylgeranyl diphosphate in the chloroplast. tetrahydrogeranylgeranyl-diphosphate:NADP+ oxidoreductase, encoded by ATTul_0_1G24500. Imported from aragem model, gpr from Uniprot
- NADPH + Tetrahydrogeranylgeranyl diphosphate -> NADP+ + 2 H+, proton + [PR010401] Phytyl_diphosphate in the chloroplast. phytyl-diphosphate:NADP+ oxidoreductase, encoded by ATTul_0_1G24500. Imported from aragem model, gpr from Uniprot
- NADPH + 4 H+, proton + Geranylgeranyl_diphosphate -> NADP+ + Dihydrogeranylgeranyl diphosphate in the chloroplast. dihydrogeranylgeranyl-diphosphate:NADP+ oxidoreductase, encoded by ATTul_0_1G32040. Imported from aragem model, gpr from Uniprot
- NADPH + H+, proton + Dihydrogeranylgeranyl diphosphate -> NADP+ + Tetrahydrogeranylgeranyl diphosphate in the chloroplast. tetrahydrogeranylgeranyl-diphosphate:NADP+ oxidoreductase, encoded by ATTul_0_1G32040. Imported from aragem model, gpr from Uniprot
- NADPH + Tetrahydrogeranylgeranyl diphosphate -> NADP+ + 2 H+, proton + [PR010401] Phytyl_diphosphate in the chloroplast. phytyl-diphosphate:NADP+ oxidoreductase, encoded by ATTul_0_1G32040. Imported from aragem model, gpr from Uniprot
- NADPH + 4 H+, proton + Geranylgeranyl_diphosphate -> NADP+ + Dihydrogeranylgeranyl diphosphate in the chloroplast. dihydrogeranylgeranyl-diphosphate:NADP+ oxidoreductase, encoded by ATTul_0_1G67010. Imported from aragem model, gpr from Uniprot
- NADPH + H+, proton + Dihydrogeranylgeranyl diphosphate -> NADP+ + Tetrahydrogeranylgeranyl diphosphate in the chloroplast. tetrahydrogeranylgeranyl-diphosphate:NADP+ oxidoreductase, encoded by ATTul_0_1G67010. Imported from aragem model, gpr from Uniprot
- NADPH + Tetrahydrogeranylgeranyl diphosphate -> NADP+ + 2 H+, proton + [PR010401] Phytyl_diphosphate in the chloroplast. phytyl-diphosphate:NADP+ oxidoreductase, encoded by ATTul_0_1G67010. Imported from aragem model, gpr from Uniprot
- NADPH + 4 H+, proton + Geranylgeranyl_diphosphate -> NADP+ + Dihydrogeranylgeranyl diphosphate in the chloroplast. dihydrogeranylgeranyl-diphosphate:NADP+ oxidoreductase, encoded by ATTul_0_2G13950. Imported from aragem model, gpr from Uniprot
- NADPH + H+, proton + Dihydrogeranylgeranyl diphosphate -> NADP+ + Tetrahydrogeranylgeranyl diphosphate in the chloroplast. tetrahydrogeranylgeranyl-diphosphate:NADP+ oxidoreductase, encoded by ATTul_0_2G13950. Imported from aragem model, gpr from Uniprot
- NADPH + Tetrahydrogeranylgeranyl diphosphate -> NADP+ + 2 H+, proton + [PR010401] Phytyl_diphosphate in the chloroplast. phytyl-diphosphate:NADP+ oxidoreductase, encoded by ATTul_0_2G13950. Imported from aragem model, gpr from Uniprot
- NADPH + 4 H+, proton + Geranylgeranyl_diphosphate -> NADP+ + Dihydrogeranylgeranyl diphosphate in the chloroplast. dihydrogeranylgeranyl-diphosphate:NADP+ oxidoreductase, encoded by ATTul_0_3G26930. Imported from aragem model, gpr from Uniprot
- NADPH + H+, proton + Dihydrogeranylgeranyl diphosphate -> NADP+ + Tetrahydrogeranylgeranyl diphosphate in the chloroplast. tetrahydrogeranylgeranyl-diphosphate:NADP+ oxidoreductase, encoded by ATTul_0_3G26930. Imported from aragem model, gpr from Uniprot
- NADPH + Tetrahydrogeranylgeranyl diphosphate -> NADP+ + 2 H+, proton + [PR010401] Phytyl_diphosphate in the chloroplast. phytyl-diphosphate:NADP+ oxidoreductase, encoded by ATTul_0_3G26930. Imported from aragem model, gpr from Uniprot
- NADPH + 4 H+, proton + Geranylgeranyl_diphosphate -> NADP+ + Dihydrogeranylgeranyl diphosphate in the chloroplast. dihydrogeranylgeranyl-diphosphate:NADP+ oxidoreductase, encoded by ATTul_0_4G34930. Imported from aragem model, gpr from Uniprot
- NADPH + H+, proton + Dihydrogeranylgeranyl diphosphate -> NADP+ + Tetrahydrogeranylgeranyl diphosphate in the chloroplast. tetrahydrogeranylgeranyl-diphosphate:NADP+ oxidoreductase, encoded by ATTul_0_4G34930. Imported from aragem model, gpr from Uniprot
- NADPH + Tetrahydrogeranylgeranyl diphosphate -> NADP+ + 2 H+, proton + [PR010401] Phytyl_diphosphate in the chloroplast. phytyl-diphosphate:NADP+ oxidoreductase, encoded by ATTul_0_4G34930. Imported from aragem model, gpr from Uniprot
- NADPH + 4 H+, proton + Geranylgeranyl_diphosphate -> NADP+ + Dihydrogeranylgeranyl diphosphate in the chloroplast. dihydrogeranylgeranyl-diphosphate:NADP+ oxidoreductase, encoded by ATTul_0_5G26160. Imported from aragem model, gpr from Uniprot
- NADPH + H+, proton + Dihydrogeranylgeranyl diphosphate -> NADP+ + Tetrahydrogeranylgeranyl diphosphate in the chloroplast. tetrahydrogeranylgeranyl-diphosphate:NADP+ oxidoreductase, encoded by ATTul_0_5G26160. Imported from aragem model, gpr from Uniprot
- NADPH + Tetrahydrogeranylgeranyl diphosphate -> NADP+ + 2 H+, proton + [PR010401] Phytyl_diphosphate in the chloroplast. phytyl-diphosphate:NADP+ oxidoreductase, encoded by ATTul_0_5G26160. Imported from aragem model, gpr from Uniprot
- NADPH + 4 H+, proton + Geranylgeranyl_diphosphate -> NADP+ + Dihydrogeranylgeranyl diphosphate in the chloroplast. dihydrogeranylgeranyl-diphosphate:NADP+ oxidoreductase, encoded by ATTul_0_5G52710. Imported from aragem model, gpr from Uniprot
- NADPH + H+, proton + Dihydrogeranylgeranyl diphosphate -> NADP+ + Tetrahydrogeranylgeranyl diphosphate in the chloroplast. tetrahydrogeranylgeranyl-diphosphate:NADP+ oxidoreductase, encoded by ATTul_0_5G52710. Imported from aragem model, gpr from Uniprot
- NADPH + Tetrahydrogeranylgeranyl diphosphate -> NADP+ + 2 H+, proton + [PR010401] Phytyl_diphosphate in the chloroplast. phytyl-diphosphate:NADP+ oxidoreductase, encoded by ATTul_0_5G52710. Imported from aragem model, gpr from Uniprot

Genes: ATTul_0_1G12570, ATTul_0_1G24500, ATTul_0_1G32040, ATTul_0_1G67010, ATTul_0_2G13950, ATTul_0_3G26930, ATTul_0_4G34930, ATTul_0_5G26160, ATTul_0_5G52710